Metabolic pathways - Symbiobacterium thermophilum (part 6 of 6)
KEGG pathway sth01100
Organism: Symbiobacterium thermophilum (Prokaryotes > Bacteria > Clostridia > Symbiobacterium)
Genes are placed on KEGG's reference pathway by orthology. The organism may not use every step.

[Further reactions]
  Molybdoenzyme molybdenum cofactor <=> Guanylyl molybdenum cofactor. Molybdoenzyme molybdenum cofactor + GTP <=> Guanylyl molybdenum cofactor + Diphosphate (R11581, EC 2.7.7.77). Catalysed by molybdenum cofactor guanylyltransferase: STH494.
  Molybdoenzyme molybdenum cofactor <=> Cytidylyl molybdenum cofactor. Molybdoenzyme molybdenum cofactor + CTP <=> Cytidylyl molybdenum cofactor + Diphosphate (R11582, EC 2.7.7.76). Catalysed by molybdenum cofactor cytidylyltransferase: STH2205.
  5-Oxoproline <=> L-Glutamate. ATP + 5-Oxoproline + 2 H2O <=> ADP + Orthophosphate + L-Glutamate (R00251, EC 3.5.2.9). Catalysed by 5-oxoprolinase (ATP-hydrolysing) subunit A: STH2522.
  Propanoate <=> Propanoyl-CoA. ATP + Propanoate + CoA <=> AMP + Diphosphate + Propanoyl-CoA (R00925, EC 6.2.1.1). Catalysed by acetyl-CoA synthetase: STH1025, STH2321, STH881.
  Propanoate <=> Propanoyl phosphate. ATP + Propanoate <=> ADP + Propanoyl phosphate (R01353, EC 2.7.2.1). Catalysed by acetate kinase: STH2585.
  D-Galactosamine 6-phosphate <=> D-Tagatose 6-phosphate. D-Galactosamine 6-phosphate + H2O <=> D-Tagatose 6-phosphate + Ammonia (R08365, EC 3.5.99.-). Catalysed by D-galactosamine 6-phosphate deaminase/isomerase: agaS (STH1252), STH562.
  D-Tagatose 6-phosphate <=> D-Tagatose 1,6-bisphosphate. D-Tagatose 6-phosphate + ATP <=> D-Tagatose 1,6-bisphosphate + ADP (R03236, EC 2.7.1.11, 2.7.1.144). Catalysed by 6-phosphofructokinase 1: STH837; tagatose 6-phosphate kinase: STH1246.
  D-Tagatose 6-phosphate <=> D-Tagatose 1,6-bisphosphate. CTP + D-Tagatose 6-phosphate <=> CDP + D-Tagatose 1,6-bisphosphate (R03237, EC 2.7.1.11). Catalysed by 6-phosphofructokinase 1: STH837.
  D-Tagatose 6-phosphate <=> D-Tagatose 1,6-bisphosphate. UTP + D-Tagatose 6-phosphate <=> UDP + D-Tagatose 1,6-bisphosphate (R03238, EC 2.7.1.11). Catalysed by 6-phosphofructokinase 1: STH837.
  D-Tagatose 6-phosphate <=> D-Tagatose 1,6-bisphosphate. ITP + D-Tagatose 6-phosphate <=> IDP + D-Tagatose 1,6-bisphosphate (R03239, EC 2.7.1.11). Catalysed by 6-phosphofructokinase 1: STH837.
  Glycerone <=> Glycerol. Glycerol + NAD+ <=> Glycerone + NADH + H+ (R01034, EC 1.1.1.6). Catalysed by glycerol dehydrogenase: STH1267.
  Putrescine <=> 4-Aminobutyraldehyde. Putrescine + Pyruvate <=> 4-Aminobutyraldehyde + L-Alanine (R08714, EC 2.6.1.113). Catalysed by putrescine---pyruvate transaminase: STH943.
  3,4-Dihydroxymandelaldehyde <=> 3,4-Dihydroxyphenylethyleneglycol. 3,4-Dihydroxyphenylethyleneglycol + NAD+ <=> 3,4-Dihydroxymandelaldehyde + NADH + H+ (R04880, EC 1.1.1.1). Catalysed by alcohol dehydrogenase: STH2049.
  L-Glutamate 5-semialdehyde <=> L-Glutamate. L-Glutamate 5-semialdehyde + NAD+ + H2O <=> L-Glutamate + NADH + H+ (R00245, EC 1.2.1.88). Catalysed by 1-pyrroline-5-carboxylate dehydrogenase: STH2741, STH646.
  3'-Phosphoadenylyl sulfate <=> Adenylyl sulfate. 3'-Phosphoadenylyl sulfate + H2O <=> Adenylyl sulfate + Orthophosphate (R00508, EC 3.1.3.7). Catalysed by bifunctional oligoribonuclease and PAP phosphatase NrnA: STH1524.
  sn-Glycerol 3-phosphate <=> Glycerone phosphate. sn-Glycerol 3-phosphate + NAD+ <=> Glycerone phosphate + NADH + H+ (R00842, EC 1.1.1.94). Catalysed by glycerol-3-phosphate dehydrogenase (NAD(P)+): STH1681.
  sn-Glycerol 3-phosphate <=> Glycerone phosphate. sn-Glycerol 3-phosphate + NADP+ <=> Glycerone phosphate + NADPH + H+ (R00844, EC 1.1.1.94). Catalysed by glycerol-3-phosphate dehydrogenase (NAD(P)+): STH1681.
  sn-Glycerol 3-phosphate <=> Glycerol. ATP + Glycerol <=> ADP + sn-Glycerol 3-phosphate (R00847, EC 2.7.1.30). Catalysed by glycerol kinase: STH1195.
  sn-Glycerol 3-phosphate <=> Glycerone phosphate. sn-Glycerol 3-phosphate + FAD <=> Glycerone phosphate + FADH2 (R00848, EC 1.1.5.3). Catalysed by glycerol-3-phosphate dehydrogenase: STH1986, STH427; glycerol-3-phosphate dehydrogenase subunit B: STH1985; glycerol-3-phosphate dehydrogenase subunit C: STH1984.
  sn-Glycerol 3-phosphate <=> 1-Acyl-sn-glycerol 3-phosphate. Acyl phosphate + sn-Glycerol 3-phosphate <=> 1-Acyl-sn-glycerol 3-phosphate + Orthophosphate (R12241, EC 2.3.1.275). Catalysed by acyl phosphate:glycerol-3-phosphate acyltransferase: STH1680.
  1,2-Diacyl-sn-glycerol <=> Phosphatidate. ATP + 1,2-Diacyl-sn-glycerol <=> ADP + Phosphatidate (R02240, EC 2.7.1.107). Catalysed by diacylglycerol kinase (ATP): STH532.
  1,2-Diacyl-sn-glycerol <=> 3-D-Glucosyl-1,2-diacylglycerol. UDP-glucose + 1,2-Diacyl-sn-glycerol <=> UDP + 3-D-Glucosyl-1,2-diacylglycerol (R02689, EC 2.4.1.315). Catalysed by processive 1,2-diacylglycerol beta-glucosyltransferase: STH752.
  3-D-Glucosyl-1,2-diacylglycerol <=> Diglucosyldiacylglycerol. 3-D-Glucosyl-1,2-diacylglycerol + UDP-glucose <=> Diglucosyldiacylglycerol + UDP (R04377, EC 2.4.1.315). Catalysed by processive 1,2-diacylglycerol beta-glucosyltransferase: STH752.
  N-Acetyl-D-glucosamine 6-phosphate <=> D-Glucosamine 6-phosphate. N-Acetyl-D-glucosamine 6-phosphate + H2O <=> D-Glucosamine 6-phosphate + Acetate (R02059, EC 3.5.1.25). Catalysed by N-acetylglucosamine-6-phosphate deacetylase: STH1280, STH1937, STH605.
  N-Acetyl-D-glucosamine 6-phosphate <=> N-Acetylmuramic acid 6-phosphate. (R)-Lactate + N-Acetyl-D-glucosamine 6-phosphate <=> N-Acetylmuramic acid 6-phosphate + H2O (R08555, EC 4.2.1.126). Catalysed by N-acetylmuramic acid 6-phosphate etherase: STH604.
  Globotriaosylceramide <=> Globoside. H2O + Globoside <=> N-Acetyl-D-galactosamine + Globotriaosylceramide (R05963, EC 3.2.1.52). Catalysed by hexosaminidase: STH304.
  GM3 <=> GM2. GM2 + H2O <=> GM3 + N-Acetyl-D-galactosamine (R06004, EC 3.2.1.52). Catalysed by hexosaminidase: STH304.
  Ethanolamine <=> Acetaldehyde. Ethanolamine <=> Acetaldehyde + Ammonia (R00749, EC 4.3.1.7). Catalysed by ethanolamine ammonia-lyase large subunit: STH2063; ethanolamine utilization protein EutA: STH2062.
  Phosphatidylglycerophosphate <=> Phosphatidylglycerol. Phosphatidylglycerophosphate + H2O <=> Phosphatidylglycerol + Orthophosphate (R02029, EC 3.1.3.27). Catalysed by phosphatidylglycerophosphatase: STH1953.
  D-Glucose 6-phosphate <=> D-Glucose. ATP + D-Glucose <=> ADP + D-Glucose 6-phosphate (R00299, EC 2.7.1.2). Catalysed by glucokinase: STH602.
  D-Glucose 6-phosphate <=> D-Fructose 6-phosphate (R00771, EC 5.3.1.9). Catalysed by glucose-6-phosphate isomerase: STH1008.
  D-Ornithine <=> 5-Amino-2-oxopentanoic acid. D-Ornithine + 2-Oxo acid <=> 5-Amino-2-oxopentanoic acid + D-Amino acid (R02459, EC 2.6.1.21). Catalysed by D-alanine transaminase: STH1330.
  Lactosylceramide sulfate <=> Gangliotriaosylceramide-II3 sulfate. Gangliotriaosylceramide-II3 sulfate + H2O <=> Lactosylceramide sulfate + N-Acetyl-D-galactosamine (R12963, EC 3.2.1.52). Catalysed by hexosaminidase: STH304.
  Glutathione <=> Cys-Gly. Glutathione + H2O <=> Cys-Gly + L-Glutamate (R00494, EC 3.4.19.13). Catalysed by gamma-glutamyltranspeptidase / glutathione hydrolase: STH3166.
  Cys-Gly <=> Glycine + L-Cysteine. Cys-Gly + H2O <=> L-Cysteine + Glycine (R00899, EC 3.4.11.1). Catalysed by leucyl aminopeptidase: STH1774.
  Glutathione <=> (5-L-Glutamyl)-L-amino acid. Glutathione + L-Amino acid <=> Cys-Gly + (5-L-Glutamyl)-L-amino acid (R01262, EC 2.3.2.2). Catalysed by gamma-glutamyltranspeptidase / glutathione hydrolase: STH3166.
  R-S-Glutathione <=> R-S-Cysteinylglycine. R-S-Glutathione + H2O <=> R-S-Cysteinylglycine + L-Glutamate (R03916, EC 2.3.2.2). Catalysed by gamma-glutamyltranspeptidase / glutathione hydrolase: STH3166.
  R-S-Cysteinylglycine <=> S-Substituted L-cysteine. R-S-Cysteinylglycine + H2O <=> S-Substituted L-cysteine + Glycine (R04951, EC 3.4.11.1). Catalysed by leucyl aminopeptidase: STH1774.
  L-Fuculose 1-phosphate <=> Glycerone phosphate. L-Fuculose 1-phosphate <=> Glycerone phosphate + (S)-Lactaldehyde (R02262, EC 4.1.2.17). Catalysed by L-fuculose-phosphate aldolase: STH188.
  Nitroalkane <=> Nitrite. Ethylnitronate + Oxygen + Reduced FMN <=> Acetaldehyde + Nitrite + FMN + H2O (R00025, EC 1.13.12.16). Catalysed by nitronate monooxygenase: STH1333.
  (R)-Malate <=> Pyruvate. (R)-Malate + NAD+ <=> Pyruvate + CO2 + NADH + H+ (R00215, EC 1.1.1.83). Catalysed by tartrate dehydrogenase/decarboxylase / D-malate dehydrogenase: STH2344.
  Formamide <=> Ammonia. Formamide + H2O <=> Formate + Ammonia (R00524, EC 3.5.1.49). Catalysed by formamidase: STH1213.
  L-Asparagine <=> L-Aspartate. ATP + L-Aspartate + L-Glutamine + H2O <=> AMP + Diphosphate + L-Asparagine + L-Glutamate (R00578, EC 6.3.5.4). Catalysed by asparagine synthase (glutamine-hydrolysing): STH231, STH259.
  ITP <=> IMP. ITP + H2O <=> IMP + Diphosphate (R00720, EC 3.6.1.66). Catalysed by XTP/dITP diphosphohydrolase: STH344.
  ITP <=> IDP. ATP + IDP <=> ADP + ITP (R00722, EC 2.7.4.6). Catalysed by nucleoside-diphosphate kinase: STH1694.
  Ethanol <=> Acetaldehyde. Ethanol + NAD+ <=> Acetaldehyde + NADH + H+ (R00754, EC 1.1.1.1). Catalysed by alcohol dehydrogenase: STH2049.
  D-Ribose <=> D-Ribose 5-phosphate. ATP + D-Ribose <=> ADP + D-Ribose 5-phosphate (R01051, EC 2.7.1.15). Catalysed by ribokinase: STH771.
  ADP-ribose <=> D-Ribose 5-phosphate. ADP-ribose + H2O <=> AMP + D-Ribose 5-phosphate (R01054, EC 3.6.1.13, 3.6.1.-). Catalysed by ADP-ribose diphosphatase: STH1825.
  O-Acetyl-L-homoserine <=> L-Homocysteine. O-Acetyl-L-homoserine + Hydrogen sulfide <=> L-Homocysteine + Acetate (R01287, EC 2.5.1.49). Catalysed by O-acetylhomoserine (thiol)-lyase: STH2681, STH2782.
  Acyl-[acyl-carrier protein] <=> trans-2,3-Dehydroacyl-[acyl-carrier protein]. Acyl-[acyl-carrier protein] + NADP+ <=> trans-2,3-Dehydroacyl-[acyl-carrier protein] + NADPH + H+ (R01404, EC 1.3.1.10). Catalysed by enoyl-[acyl-carrier protein] reductase I: STH2927.
  Cob(I)alamin <=> Cobamide coenzyme. ATP + Cob(I)alamin <=> Triphosphate + Cobamide coenzyme (R01492, EC 2.5.1.17). Catalysed by cob(I)alamin adenosyltransferase: STH612.
  Deoxycytidine <=> dCMP. dCMP + H2O <=> Deoxycytidine + Orthophosphate (R01664, EC 3.1.3.5). Catalysed by 5'-nucleotidase: STH1002, STH1877; 5'/3'-nucleotidase: STH1714.
  Butanoylphosphate <=> Butanoic acid. ATP + Butanoic acid <=> ADP + Butanoylphosphate (R01688, EC 2.7.2.7). Catalysed by butyrate kinase: STH1826, STH1829.
  (R)-S-Lactoylglutathione <=> (R)-Lactate. (R)-S-Lactoylglutathione + H2O <=> Glutathione + (R)-Lactate (R01736, EC 3.1.2.6). Catalysed by hydroxyacylglutathione hydrolase: STH2428.
  O-Acetyl-L-homoserine <=> L-Homoserine. Acetyl-CoA + L-Homoserine <=> CoA + O-Acetyl-L-homoserine (R01776, EC 2.3.1.31). Catalysed by homoserine O-acetyltransferase/O-succinyltransferase: STH1685.
  O-Acetyl-L-homoserine <=> L-Homocysteine. O-Acetyl-L-homoserine + Thiosulfate + Thioredoxin + H+ <=> L-Homocysteine + Sulfite + Thioredoxin disulfide + Acetate (R02026). Catalysed by cystathionine gamma-synthase: STH2363; O-acetylhomoserine (thiol)-lyase: STH2681, STH2782.
  (S)-Lactaldehyde <=> Methylglyoxal. (S)-Lactaldehyde + NAD+ <=> Methylglyoxal + NADH + H+ (R10715, EC 1.1.1.6). Catalysed by glycerol dehydrogenase: STH1267.
  Nicotinamide-beta-riboside <=> Nicotinamide. Nicotinamide-beta-riboside + Orthophosphate <=> Nicotinamide + alpha-D-Ribose 1-phosphate (R02294, EC 2.4.2.1). Catalysed by purine-nucleoside phosphorylase: STH836.
  Nicotinamide-beta-riboside <=> Nicotinamide D-ribonucleotide. Nicotinamide D-ribonucleotide + H2O <=> Nicotinamide-beta-riboside + Orthophosphate (R02323, EC 3.1.3.5). Catalysed by 5'-nucleotidase: STH1002, STH1877; 5'/3'-nucleotidase: STH1714.
  Nicotinamide D-ribonucleotide <=> NAD+. ATP + Nicotinamide D-ribonucleotide <=> Diphosphate + NAD+ (R00137, EC 2.7.7.18). Catalysed by nicotinate-nucleotide adenylyltransferase: STH434.
  Deoxycytidine <=> Deoxyuridine. Deoxycytidine + H2O <=> Deoxyuridine + Ammonia (R02485, EC 3.5.4.5). Catalysed by cytidine deaminase: STH533.
  Deoxyuridine <=> dUMP. ATP + Deoxyuridine <=> ADP + dUMP (R02099, EC 2.7.1.21). Catalysed by thymidine kinase: STH3038.
  Deoxyuridine <=> dUMP. dUMP + H2O <=> Deoxyuridine + Orthophosphate (R02102, EC 3.1.3.5). Catalysed by 5'-nucleotidase: STH1002, STH1877; 5'/3'-nucleotidase: STH1714.
  Deoxyuridine <=> Uracil. Deoxyuridine + Orthophosphate <=> Uracil + 2-Deoxy-D-ribose 1-phosphate (R02484, EC 2.4.2.2, 2.4.2.3, 2.4.2.1). Catalysed by pyrimidine-nucleoside phosphorylase: STH1039; uridine phosphorylase: STH2155; purine-nucleoside phosphorylase: STH836.
  beta-D-Fructose 6-phosphate <=> alpha-D-Glucose 6-phosphate. alpha-D-Glucose 6-phosphate <=> beta-D-Fructose 6-phosphate (R02740, EC 5.3.1.9). Catalysed by glucose-6-phosphate isomerase: STH1008.
  2-Deoxy-D-ribose 1-phosphate <=> 2-Deoxy-D-ribose 5-phosphate (R02749, EC 5.4.2.7). Catalysed by phosphopentomutase: STH1820, STH552.
  2-Deoxy-D-ribose 5-phosphate <=> D-Glyceraldehyde 3-phosphate. 2-Deoxy-D-ribose 5-phosphate <=> D-Glyceraldehyde 3-phosphate + Acetaldehyde (R01066, EC 4.1.2.4). Catalysed by deoxyribose-phosphate aldolase: STH565.
  2-Deoxy-D-ribose 5-phosphate <=> Deoxyribose. 2-Deoxy-D-ribose 5-phosphate + ADP <=> Deoxyribose + ATP (R02750, EC 2.7.1.15). Catalysed by ribokinase: STH771.
  3-Oxoacyl-[acyl-carrier protein] <=> (3R)-3-Hydroxyacyl-[acyl-carrier protein]. (3R)-3-Hydroxyacyl-[acyl-carrier protein] + NADP+ <=> 3-Oxoacyl-[acyl-carrier protein] + NADPH + H+ (R02767, EC 1.1.1.100). Catalysed by 3-oxoacyl-[acyl-carrier protein] reductase: STH1451, STH1990, STH577, STH805, STH968.
  (3R)-3-Hydroxyacyl-[acyl-carrier protein] <=> trans-2,3-Dehydroacyl-[acyl-carrier protein]. (3R)-3-Hydroxyacyl-[acyl-carrier protein] <=> trans-2,3-Dehydroacyl-[acyl-carrier protein] + H2O (R10208, EC 4.2.1.59). Catalysed by 3-hydroxyacyl-[acyl-carrier-protein] dehydratase: STH117.
  UDP-N-acetylmuramoyl-L-alanine <=> UDP-N-acetylmuramoyl-L-alanyl-D-glutamate. ATP + UDP-N-acetylmuramoyl-L-alanine + D-Glutamate <=> ADP + Orthophosphate + UDP-N-acetylmuramoyl-L-alanyl-D-glutamate (R02783, EC 6.3.2.9). Catalysed by UDP-N-acetylmuramoylalanine--D-glutamate ligase: STH1031.
  UDP-N-acetylmuramoyl-L-alanyl-gamma-D-glutamyl-L-lysine <=> UDPMurNAc(oyl-L-Ala-D-gamma-Glu-L-Lys-D-Ala-D-Ala). ATP + UDP-N-acetylmuramoyl-L-alanyl-gamma-D-glutamyl-L-lysine + D-Alanyl-D-alanine <=> ADP + Orthophosphate + UDPMurNAc(oyl-L-Ala-D-gamma-Glu-L-Lys-D-Ala-D-Ala) (R04573, EC 6.3.2.10). Catalysed by UDP-N-acetylmuramoyl-tripeptide--D-alanyl-D-alanine ligase: STH1207.
  UDPMurNAc(oyl-L-Ala-D-gamma-Glu-L-Lys-D-Ala-D-Ala) <=> MurAc(oyl-L-Ala-D-gamma-Glu-L-Lys-D-Ala-D-Ala)-diphospho-undecaprenol. UDPMurNAc(oyl-L-Ala-D-gamma-Glu-L-Lys-D-Ala-D-Ala) + di-trans,poly-cis-Undecaprenyl phosphate <=> UMP + MurAc(oyl-L-Ala-D-gamma-Glu-L-Lys-D-Ala-D-Ala)-diphospho-undecaprenol (R05629, EC 2.7.8.13). Catalysed by phospho-N-acetylmuramoyl-pentapeptide-transferase: STH1208.
  MurAc(oyl-L-Ala-D-gamma-Glu-L-Lys-D-Ala-D-Ala)-diphospho-undecaprenol <=> Undecaprenyl-diphospho-N-acetylmuramoyl-(N-acetylglucosamine)-L-alanyl-gamma-D-glutamyl-L-lysyl-D-alanyl-D-alanine. MurAc(oyl-L-Ala-D-gamma-Glu-L-Lys-D-Ala-D-Ala)-diphospho-undecaprenol + UDP-N-acetyl-alpha-D-glucosamine <=> Undecaprenyl-diphospho-N-acetylmuramoyl-(N-acetylglucosamine)-L-alanyl-gamma-D-glutamyl-L-lysyl-D-alanyl-D-alanine + UDP (R05662, EC 2.4.1.227). Catalysed by UDP-N-acetylglucosamine--N-acetylmuramyl-(pentapeptide) pyrophosphoryl-undecaprenol N-acetylglucosamine transferase: STH1210.
  Undecaprenyl-diphospho-N-acetylmuramoyl-(N-acetylglucosamine)-L-alanyl-gamma-D-glutamyl-L-lysyl-D-alanyl-D-alanine <=> Undecaprenyl-diphospho-N-acetylmuramoyl-(N-acetylglucosamine)-L-alanyl-D-isoglutaminyl-L-lysyl-D-alanyl-D-alanine. ATP + Undecaprenyl-diphospho-N-acetylmuramoyl-(N-acetylglucosamine)-L-alanyl-gamma-D-glutamyl-L-lysyl-D-alanyl-D-alanine + Ammonia <=> ADP + Orthophosphate + Undecaprenyl-diphospho-N-acetylmuramoyl-(N-acetylglucosamine)-L-alanyl-D-isoglutaminyl-L-lysyl-D-alanyl-D-alanine (R05030, EC 6.3.5.13). Catalysed by lipid II isoglutaminyl synthase (glutamine-hydrolysing): STH1067; lipid II isoglutaminyl synthase (glutamine-hydrolysing): STH1066.
  XTP <=> Xanthosine 5'-phosphate. XTP + H2O <=> Xanthosine 5'-phosphate + Diphosphate (R02720, EC 3.6.1.66). Catalysed by XTP/dITP diphosphohydrolase: STH344.
  Pantetheine <=> Pantetheine 4'-phosphate. ATP + Pantetheine <=> ADP + Pantetheine 4'-phosphate (R02971, EC 2.7.1.33). Catalysed by type III pantothenate kinase: STH3183, STH3184.
  UDP-N-acetylmuramoyl-L-alanine <=> UDP-N-acetylmuramate. ATP + UDP-N-acetylmuramate + L-Alanine <=> ADP + Orthophosphate + UDP-N-acetylmuramoyl-L-alanine (R03193, EC 6.3.2.8). Catalysed by UDP-N-acetylmuramate--alanine ligase: STH2918.
  O-Acetyl-L-homoserine <=> L-Cystathionine. O-Acetyl-L-homoserine + L-Cysteine <=> L-Cystathionine + Acetate (R03217, EC 2.5.1.48). Catalysed by cystathionine gamma-synthase: STH2363.
  2',3'-Cyclic AMP <=> 3'-AMP. 2',3'-Cyclic AMP + H2O <=> 3'-AMP (R03537, EC 3.1.4.16). Catalysed by 2',3'-cyclic-nucleotide 2'-phosphodiesterase: STH1777.
  3'-AMP <=> Adenosine. 3'-AMP + H2O <=> Adenosine + Orthophosphate (R01562, EC 3.1.3.6). Catalysed by 5'/3'-nucleotidase: STH1714.
  2',3'-Cyclic UMP <=> 3'-UMP. 2',3'-Cyclic UMP + H2O <=> 3'-UMP (R03538, EC 3.1.4.16). Catalysed by 2',3'-cyclic-nucleotide 2'-phosphodiesterase: STH1777.
  3'-UMP <=> Uridine. 3'-UMP + H2O <=> Uridine + Orthophosphate (R01877, EC 3.1.3.6). Catalysed by 5'/3'-nucleotidase: STH1714.
  Cyanate <=> Carbamate. Cyanate + H+ + HCO3- <=> CO2 + Carbamate (R03546, EC 4.2.1.104). Catalysed by cyanate lyase: STH22.
  Carbamate <=> Carbamoyl phosphate. ATP + Carbamate <=> ADP + Carbamoyl phosphate (R01395, EC 6.3.5.5). Catalysed by carbamoyl-phosphate synthase large subunit: carB; carbamoyl-phosphate synthase small subunit: carA.
  D-Allose <=> D-Allose 6-phosphate. ATP + D-Allose <=> ADP + D-Allose 6-phosphate (R03576, EC 2.7.1.55). Catalysed by allose kinase: STH2339.
  D-Allose 6-phosphate <=> D-Allulose 6-phosphate (R09030, EC 5.3.1.6). Catalysed by ribose 5-phosphate isomerase B: STH2337, STH77.
  L-Selenocysteine <=> L-Alanine + Hydrogen selenide. L-Selenocysteine + Reduced acceptor <=> Hydrogen selenide + L-Alanine + Acceptor (R03599, EC 4.4.1.16). Catalysed by cysteine desulfurase / selenocysteine lyase: STH2036.
  Hydrogen selenide <=> Selenophosphoric acid. ATP + Hydrogen selenide + H2O <=> AMP + Selenophosphoric acid + Orthophosphate (R03595, EC 2.7.9.3). Catalysed by selenide, water dikinase: STH2590.
  Selenophosphoric acid <=> L-Selenocysteinyl-tRNA(Sec). L-Seryl-tRNA(Sec) + Selenophosphoric acid <=> L-Selenocysteinyl-tRNA(Sec) + Orthophosphate (R08219, EC 2.9.1.1). Catalysed by L-seryl-tRNA(Ser) seleniumtransferase: STH2591.
  Glutaminyl-tRNA <=> L-Glutamyl-tRNA(Gln). Glutaminyl-tRNA + L-Glutamate + Orthophosphate + ADP <=> L-Glutamyl-tRNA(Gln) + L-Glutamine + ATP + H2O (R03905, EC 6.3.5.7). Catalysed by aspartyl-tRNA(Asn)/glutamyl-tRNA(Gln) amidotransferase subunit A: STH2821; aspartyl-tRNA(Asn)/glutamyl-tRNA(Gln) amidotransferase subunit B: STH2820; aspartyl-tRNA(Asn)/glutamyl-tRNA(Gln) amidotransferase subunit C: STH2822.
  L-Glutamyl-tRNA(Gln) <=> L-Glutamate. ATP + L-Glutamate + tRNA(Gln) <=> AMP + Diphosphate + L-Glutamyl-tRNA(Gln) (R03651, EC 6.1.1.24). Catalysed by nondiscriminating glutamyl-tRNA synthetase: gltX.
  2',3'-Cyclic CMP <=> 3'-CMP. 2',3'-Cyclic CMP + H2O <=> 3'-CMP (R03929, EC 3.1.4.16). Catalysed by 2',3'-cyclic-nucleotide 2'-phosphodiesterase: STH1777.
  3'-CMP <=> Cytidine. 3'-CMP + H2O <=> Cytidine + Orthophosphate (R02370, EC 3.1.3.6). Catalysed by 5'/3'-nucleotidase: STH1714.
  3-Hydroxyisovaleryl-CoA <=> 3-Methylcrotonyl-CoA. 3-Hydroxyisovaleryl-CoA <=> 3-Methylcrotonyl-CoA + H2O (R04137, EC 4.2.1.17). Catalysed by enoyl-CoA hydratase: STH212.
  Globoside <=> alpha-D-Galactosyl-(1->4)-beta-D-galactosyl-(1->4)-beta-D-glucosyl-(1<->1)-ceramide. alpha-D-Galactosyl-(1->4)-beta-D-galactosyl-(1->4)-beta-D-glucosyl-(1<->1)-ceramide + N-Acetyl-D-galactosamine <=> Globoside + H2O (R04184, EC 3.2.1.52). Catalysed by hexosaminidase: STH304.
  (2S,3S)-3-Hydroxy-2-methylbutanoyl-CoA <=> 2-Methylbut-2-enoyl-CoA. (2S,3S)-3-Hydroxy-2-methylbutanoyl-CoA <=> 2-Methylbut-2-enoyl-CoA + H2O (R04204, EC 4.2.1.17). Catalysed by enoyl-CoA hydratase: STH212.
  N-Acetyl-D-galactosaminyl-(N-acetylneuraminyl)-D-galactosyl-D-glucosylceramide <=> GM3. N-Acetyl-D-galactosaminyl-(N-acetylneuraminyl)-D-galactosyl-D-glucosylceramide + H2O <=> GM3 + N-Acetyl-D-galactosamine (R04586, EC 3.2.1.52). Catalysed by hexosaminidase: STH304.
  Phenylpropanoate <=> cis-3-(Carboxy-ethyl)-3,5-cyclo-hexadiene-1,2-diol. Phenylpropanoate + Oxygen + NADH + H+ <=> cis-3-(Carboxy-ethyl)-3,5-cyclo-hexadiene-1,2-diol + NAD+ (R06782, EC 1.14.12.19). Catalysed by 3-phenylpropionate/trans-cinnamate dioxygenase ferredoxin component: STH2039.
  L-Selenocysteine <=> L-Selenocystathionine. O-Phosphorylhomoserine + L-Selenocysteine <=> L-Selenocystathionine + Orthophosphate (R04944, EC 2.5.1.48). Catalysed by cystathionine gamma-synthase: STH2363.
  Selenohomocysteine <=> L-Selenomethionine. Selenohomocysteine + 5-Methyltetrahydropteroyltri-L-glutamate <=> L-Selenomethionine + Tetrahydropteroyltri-L-glutamate (R09365, EC 2.1.1.13). Catalysed by 5-methyltetrahydrofolate--homocysteine methyltransferase: STH2500.
  L-Selenomethionine <=> Methaneselenol. L-Selenomethionine + H2O <=> Methaneselenol + Ammonia + 2-Oxobutanoate (R04770, EC 4.4.1.11). Catalysed by methionine-gamma-lyase: STH832.
  L-Selenomethionine <=> Selenomethionyl-tRNA(Met). ATP + L-Selenomethionine + tRNA(Met) <=> AMP + Diphosphate + Selenomethionyl-tRNA(Met) (R04773, EC 6.1.1.10). Catalysed by methionyl-tRNA synthetase: metS1 (STH3252).
  L-Selenocysteine <=> L-Selenocystathionine. O-Succinyl-L-homoserine + L-Selenocysteine <=> L-Selenocystathionine + Succinate (R04946, EC 2.5.1.48). Catalysed by cystathionine gamma-synthase: STH2363.
  GA2 <=> Lactosylceramide. GA2 + H2O <=> Lactosylceramide + N-Acetyl-D-galactosamine (R03492, EC 3.2.1.52). Catalysed by hexosaminidase: STH304.
  2',3'-Cyclic GMP <=> Guanosine 3'-phosphate. 2',3'-Cyclic GMP + H2O <=> Guanosine 3'-phosphate (R05135, EC 3.1.4.16). Catalysed by 2',3'-cyclic-nucleotide 2'-phosphodiesterase: STH1777.
  Guanosine 3'-phosphate <=> Guanosine. Guanosine 3'-phosphate + H2O <=> Guanosine + Orthophosphate (R02148, EC 3.1.3.6). Catalysed by 5'/3'-nucleotidase: STH1714.
  trans-3-Chloroallyl aldehyde <=> trans-3-Chloro-2-propene-1-ol. trans-3-Chloro-2-propene-1-ol + NAD+ <=> trans-3-Chloroallyl aldehyde + NADH + H+ (R05233, EC 1.1.1.1). Catalysed by alcohol dehydrogenase: STH2049.
  cis-3-Chloroallyl aldehyde <=> cis-3-Chloro-2-propene-1-ol. cis-3-Chloro-2-propene-1-ol + NAD+ <=> cis-3-Chloroallyl aldehyde + NADH + H+ (R05234, EC 1.1.1.1). Catalysed by alcohol dehydrogenase: STH2049.
  L-Allothreonine <=> Glycine. L-Allothreonine <=> Glycine + Acetaldehyde (R06171, EC 4.1.2.48). Catalysed by threonine aldolase: STH2403.
  (R,R)-Tartaric acid <=> 2-Hydroxy-3-oxosuccinate. (R,R)-Tartaric acid + NAD+ <=> 2-Hydroxy-3-oxosuccinate + NADH + H+ (R06180, EC 1.1.1.93). Catalysed by tartrate dehydrogenase/decarboxylase / D-malate dehydrogenase: STH2344.
  (R)-Lipoate <=> Lipoyl-AMP. ATP + (R)-Lipoate <=> Diphosphate + Lipoyl-AMP (R07770, EC 6.3.1.20). Catalysed by lipoate---protein ligase: STH1513, STH561.
  N-Acetyl-D-galactosamine <=> N-Acetyl-D-galactosamine 6-phosphate. N-Acetyl-D-galactosamine + Protein N(pi)-phospho-L-histidine <=> N-Acetyl-D-galactosamine 6-phosphate + Protein histidine (R08366, EC 2.7.1.-). Catalysed by N-acetylgalactosamine PTS system EIIA component: agaF (STH1251); N-acetylgalactosamine PTS system EIIB component: agaB (STH1249); N-acetylgalactosamine PTS system EIIC component: agaC (STH1248); N-acetylgalactosamine PTS system EIID component: agaD (STH1247).
  D-Galactosamine <=> D-Galactosamine 6-phosphate. D-Galactosamine + Protein N(pi)-phospho-L-histidine <=> D-Galactosamine 6-phosphate + Protein histidine (R08367, EC 2.7.1.-). Catalysed by N-acetylgalactosamine PTS system EIIA component: agaF.
  Propane-1,2-diol <=> Hydroxyacetone. Propane-1,2-diol + NAD+ <=> Hydroxyacetone + NADH + H+ (R10717, EC 1.1.1.6). Catalysed by glycerol dehydrogenase: STH1267.
  (S)-2-Aminobutanoate <=> 2-Oxobutanoate. (S)-2-Aminobutanoate + 2-Oxoglutarate <=> 2-Oxobutanoate + L-Glutamate (R10991, EC 2.6.1.42). Catalysed by branched-chain amino acid aminotransferase: STH2686.
  (R)-Lipoate <=> Enzyme N6-(lipoyl)lysine. ATP + (R)-Lipoate + [Lipoyl-carrier protein]-L-lysine <=> Protein N6-(lipoyl)lysine + AMP + Diphosphate (R11143, EC 6.3.1.20). Catalysed by lipoate---protein ligase: STH1513, STH561.
  Acyl-[acyl-carrier protein] <=> Acyl phosphate. Acyl-[acyl-carrier protein] + Orthophosphate <=> Acyl phosphate + Acyl-carrier protein (R12240, EC 2.3.1.274). Catalysed by phosphate acyltransferase: STH1447.
  (R)-Lipoate <=> Lipoylprotein. ATP + (R)-Lipoate + Glycine cleavage system H <=> Lipoylprotein + AMP + Diphosphate (R12433, EC 6.3.1.20). Catalysed by lipoate---protein ligase: STH1513, STH561.
  Dihydrolipoate <=> Dihydrolipoyl-AMP. ATP + Dihydrolipoate <=> Dihydrolipoyl-AMP + Diphosphate (R12434). Catalysed by lipoate---protein ligase: STH1513, STH561.
  Acyl-[acyl-carrier protein] + Malonyl-[acyl-carrier protein] <=> 3-Oxoacyl-[acyl-carrier protein] + CO2 + Acyl-carrier protein (R02768, EC 2.3.1.179). Catalysed by 3-oxoacyl-[acyl-carrier-protein] synthase II: STH960.

[Other genes on the map]
  STH3153: cytochrome C oxidase heme b and copper-binding subunit [K00404; EC 7.1.1.9]
  STH3152: cytochrome C oxidase mono-heme subunit [K00405]
  STH85: ATP synthase A subunit [K02108]
  STH87: ATP synthase B subunit [K02109]
  STH86: ATP synthase C subunit [K02110]
  STH89: ATP synthase alpha subunit [K02111; EC 7.1.2.2, 7.2.2.1]
  STH91: ATP synthase beta subunit [K02112; EC 7.1.2.2, 7.2.2.1]
  STH88: ATP synthase delta subunit [K02113]
  STH92: ATP synthase epsilon subunit [K02114]
  STH90: ATP synthase gamma subunit [K02115]
  STH2097: cytochrome C oxidase subunit I [K02274; EC 7.1.1.9]
  STH2096: cytochrome c oxidase subunit II [K02275; EC 7.1.1.9]
  STH2098: cytochrome C oxidase subunit III [K02276; EC 7.1.1.9]
  STH2099: conserved hypothetical protein [K02277; EC 7.1.1.9]
  STH606: glucosamine-6-phosphate isomerase [K02564; EC 3.5.99.6]
  STH2392: soprulation specific penicillin-binding protein [K03587; EC 3.4.16.4]
  STH963: NADH dehydrogenase [K03885; EC 1.6.5.9]
  STH3148: menaquinol-cytochrome C reductase [K03887; EC 7.1.1.8]
  STH437: penicillin-binding protein [K05366; EC 2.4.99.28, 3.4.16.4]
  spoVD (STH1991): stage V sporulation protein D [K05515; EC 3.4.16.4]
  STH2131: penicillin-binding protein [K05515; EC 3.4.16.4]
  STH1585: D-alanyl-D-alanine carboxypeptidase [K07258; EC 3.4.16.4]
  STH1815: D-alanyl-D-alanine carboxypeptidase [K07258; EC 3.4.16.4]
  STH2375: D-alanyl-D-alanine carboxypeptidase [K07258; EC 3.4.16.4]
  STH2587: D-alanyl-D-alanine carboxypeptidase [K07258; EC 3.4.16.4]
  STH989: D-alanyl-D-alanine carboxypeptidase-like protein [K07258; EC 3.4.16.4]
  STH1075: putative D-alanyl-D-alanine carboxypeptidase [K07260; EC 3.4.17.14]
  STH1205: soprulation-specific penicillin-binding protein [K08384]
  STH2407: conserved hypothetical protein [K16937; EC 1.8.5.2]
  STH2431: conserved hypothetical protein [K16937; EC 1.8.5.2]
  STH3018: conserved hypothetical protein [K16937; EC 1.8.5.2]

[Modules complete in this genome]
  Lysine biosynthesis, DAP dehydrogenase pathway, aspartate => lysine (M00526)
  Valine/isoleucine biosynthesis, pyruvate => valine / 2-oxobutanoate => isoleucine (M00019)
  Cysteine biosynthesis, serine => cysteine (M00021)
  Shikimate pathway, phosphoenolpyruvate + erythrose-4P => chorismate (M00022)
  Tryptophan biosynthesis, chorismate => tryptophan (M00023)
  Tetrahydrofolate biosynthesis, GTP => THF (M00126)
  C10-C20 isoprenoid biosynthesis, bacteria (M00364)
  Histidine biosynthesis, PRPP => histidine (M00026)
  Ornithine biosynthesis, glutamate => ornithine (M00028)
  Adenine ribonucleotide biosynthesis, IMP => ADP,ATP (M00049)
  Guanine ribonucleotide biosynthesis, IMP => GDP,GTP (M00050)
  Pyrimidine ribonucleotide biosynthesis, UMP => UDP/UTP,CDP/CTP (M00052)
  Deoxyribonucleotide biosynthesis, ADP/GDP/CDP/UDP => dATP/dGTP/dCTP/dUTP (M00053)
  beta-Oxidation, acyl-CoA synthesis (M00086)
  Polyamine biosynthesis, arginine => agmatine => putrescine => spermidine (M00133)
  C1-unit interconversion, prokaryotes (M00140)
  Histidine degradation, histidine => N-formiminoglutamate => glutamate (M00045)
  NADH:quinone oxidoreductase, prokaryotes (M00144)
  Succinate dehydrogenase, prokaryotes (M00149)
  Citrate cycle, first carbon oxidation, oxaloacetate => 2-oxoglutarate (M00010)
  Citrate cycle, second carbon oxidation, 2-oxoglutarate => oxaloacetate (M00011)
  Glyoxylate cycle (M00012)
  Glycolysis, core module involving three-carbon compounds (M00002)
  PRPP biosynthesis, ribose-5P => PRPP (M00005)
  Glycolysis (Embden-Meyerhof pathway), glucose => pyruvate (M00001)
  Pentose phosphate pathway, non-oxidative phase, fructose-6P => ribose-5P (M00007)
  Citrate cycle (TCA cycle, Krebs cycle) (M00009)
  Proline biosynthesis, glutamate => proline (M00015)
  Threonine biosynthesis, aspartate => homoserine => threonine (M00018)
  Coenzyme A biosynthesis, pantothenate => CoA (M00120)
  C5 isoprenoid biosynthesis, non-mevalonate pathway (M00096)
  Cytochrome c oxidase, prokaryotes (M00155)
  UDP-Glc biosynthesis, Glc => UDP-Glc (M00549)
  Glycine cleavage system (M00621)
  Isoleucine biosynthesis, threonine => 2-oxobutanoate => isoleucine (M00570)
  F-type ATPase, prokaryotes and chloroplasts (M00157)
  Phosphate acetyltransferase-acetate kinase pathway, acetyl-CoA => acetate (M00579)
  Leucine biosynthesis, 2-oxoisovalerate => 2-oxoisocaproate (M00432)
  Fatty acid biosynthesis, elongation (M00083)
  Pyruvate oxidation, pyruvate => acetyl-CoA (M00307)
  Phosphatidylethanolamine (PE) biosynthesis, PA => PS => PE (M00093)
  Arginine biosynthesis, ornithine => arginine (M00844)
  Molybdenum cofactor biosynthesis, GTP => molybdenum cofactor (M00880)
  Pyrimidine deoxyribonucleotide biosynthesis, UDP => dTTP (M00938)
  Proline degradation, proline => glutamate (M00970)
  UDP-GlcNAc biosynthesis, prokaryotes, Fru-6P => UDP-GlcNAc (M00909)
  UDP-MurNAc biosynthesis, Fru-6P => UDP-MurNAc (M00995)
  GDP-Man biosynthesis, Fru-6P => GDP-Man (M01000)
